PmegMOA_fromBsubt (HSalasPedr/TFM_HugoSalas), a genome-scale metabolic model of Bacillus subtilis subsp. subtilis str. 168: subsystems with one or two reactions
The model file names no subsystems; reactions are grouped by the subsystem or pathway that their identifiers have in BiGG, VMH, KEGG or MetaCyc, so a group may be only a fragment of its pathway.

1. D Glycerate 2 phosphate transport inout via proton symport
   D-Glycerate 2-phosphate [extracellular space] + H+ [extracellular space] <=> D-Glycerate 2-phosphate [cytosol] + H+ [cytosol]
Subsystem: 2PG transport

1. 3 Phospho D glycerate transport inout via proton symport
   3-Phospho-D-glycerate [extracellular space] + H+ [extracellular space] <=> 3-Phospho-D-glycerate [cytosol] + H+ [cytosol]
Subsystem: 3PG transport

1. Dipicolinate synthase, EC 1.3.1
   2,3-Dihydrodipicolinate + NAD+ => Dipicolinate + H+ + NADH  (cytosol)
   Genes: spoVFA [BSU_16730] and spoVFB [BSU_16740]
2. Methionyl tRNA formyltransferase, EC 2.1.2.9
   10-Formyltetrahydrofolate + L-Methionyl-tRNA (Met) => N-Formylmethionyl-tRNA + 5,6,7,8-Tetrahydrofolate  (cytosol)
   Genes: fmt [BSU_15730]
Subsystem: Other function

1. D Fructose 1 phosphate D glyceraldehyde 3 phosphate lyase, EC 4.1.2.13
   D-Fructose 1-phosphate <=> Dihydroxyacetone phosphate + D-Glyceraldehyde  (cytosol)
   Genes: fbaA [BSU_37120]
2. L-rhamnose transport via proton symport
   H+ [extracellular space] + L-Rhamnose [extracellular space] => H+ [cytosol] + L-Rhamnose [cytosol]
Subsystem: Fructose and mannose metabolism

1. N-Acetylneuraminate pyruvate-lyase, EC 2.5.1.56
   N-Acetyl-D-mannosamine + H2O + Phosphoenolpyruvate <=> N-Acetylneuraminate + Phosphate  (cytosol)
Subsystem: Murein Biosynthesis

1. Adenosine 5'-phosphosulfate reductase;, EC 1.8.4.10
   Adenosine 5'-phosphosulfate + Reduced thioredoxin => AMP + 2 H+ + Sulfite + Oxidized thioredoxin  (cytosol)
   Genes: cysH [BSU_15570]
Subsystem: Sulfur metabolism

1. Acetyl-CoA synthase (propionate), EC 6.2.1.17
   ATP + CoA + Propionate (n-C3:0) => AMP + Propanoyl-CoA + Diphosphate  (cytosol)
   Genes: acsA [BSU_29680]
2. Propionyl-CoA carboxylase, EC 6.4.1.3
   ATP + Bicarbonate + Propanoyl-CoA => ADP + H+ + (S)-Methylmalonyl-CoA + Phosphate  (cytosol)
   Genes: yqjD [BSU_23920] or ldeE [BSU_18210]
Subsystem: Propanoate metabolism

1. ATP maintenance requirement, EC 3.6.1.15, 3.6.1.3, 3.6.1.5
   ATP + H2O => ADP + H+ + Phosphate  (cytosol)
2. B subtilis biomass  demand
   0.000367 10-Formyltetrahydrofolate + 0.266902 L-Alanine + 0.00467 AMP + 0.193021 L-Arginine + 0.147987 L-Asparagine + 0.148014 L-Aspartate + 105.053 ATP + 0.003205 Calcium + 5e-06 Cardiolipin B subtilis + 0.000251 CDP + 0.001042 CMP + 0.038902 CTP + 0.05699 L-Cysteine + 0.00011 Diglucosyl 1 2 diacylglycerol + 0.022982 DATP + 0.01738 DCTP + 0.017398 DGTP + 0.022899 DTTP + 0.00345 Iron (Fe3+) + 0.00018 GDP + 0.260335 L-Glutamine + 0.260378 L-Glutamate + 0.408288 Glycine + 0.000503 GMP + 0.003624 Glycerol teichoic acid n45 unlinked unsubstituted + 0.002347 Glycerol teichoic acid n45 unlinked D ala substituted + 0.001819 Glycerol teichoic acid n45 unlinked glucose substituted + 0.062667 GTP + 105 H2O + 0.081739 L-Histidine + 0.269905 L-Isoleucine + 0.706312 Potassium + 0.346445 L-Leucine + 7e-06 Lipoteichoic acid n24 linked glucose substituted + 6e-06 Lipoteichoic acid n24 linked N acetyl D glucosamine + 1.8e-05 Lipoteichoic acid n24 linked D alanine substituted + 1.5e-05 Lipoteichoic acid n24 linked unsubstituted + 0.323093 L-Lysine + 2.2e-05 Lysylphophatidylglycerol + 8.6e-05 Monoglucosyl 1 2 diacylglycerol + 0.113326 L-Methionine + 0.101714 Magnesium + 0.000266 Menaquinol 7 + 0.016164 NAD+ + 0.000934 NADP+ + 0.000216 NADPH + 0.101817 Peptidoglycan subunit of Bacillus subtilis + 0.000176 Phosphatidylglycerol B subtils + 0.175939 L-Phenylalanine + 0.000918 Diphosphate + 0.160642 L-Proline + 0.00056 Phosphatidylethanolamine B subtilis + 0.216213 L-Serine + 6.6e-05 Triglucosyl 1 2 diacylglycerol + 0.003112 Minor teichoic acid acetylgalactosamine glucose phosphate n30 + 0.186317 L-Threonine + 0.054336 L-Tryptophan + 0.110824 L-Tyrosine + 0.041501 UTP + 0.306734 L-Valine => 104.997 ADP + 105 H+ + 104.986 Phosphate  (cytosol)
Subsystem: Biomass and maintenance functions

1. Chorismate transport inout via proton symport
   Chorismate [extracellular space] + H+ [extracellular space] <=> Chorismate [cytosol] + H+ [cytosol]
Subsystem: Secondary transporters

1. L-alanine dehydrogenase, EC 1.4.1.1
   L-Alanine + H2O + NAD+ => H+ + NADH + Ammonium + Pyruvate  (cytosol)
   Genes: ald [BSU_31930]
Subsystem: Amino Acid Metabolism

1. Catalase, EC 1.11.1.21, 1.11.1.6
   2 Hydrogen peroxide => 2 H2O + O2  (cytosol)
   Genes: katE [BSU_39050] or katX [BSU_38630]
2. Superoxide dismutase, EC 1.15.1.1
   2 H+ + 2 Superoxide anion <=> Hydrogen peroxide + O2  (cytosol)
   Genes: sodA [BSU_25020]
Subsystem: ROS Detoxification

1. Farnesyltranstransferase, EC 2.5.1.29
   Farnesyl diphosphate + Isopentenyl diphosphate => Geranylgeranyl diphosphate + Diphosphate  (cytosol)
Subsystem: Cholesterol metabolism

1. Geranylgeranyltranstransferase, EC 2.5.1.81
   Geranylgeranyl diphosphate + Isopentenyl diphosphate => All trans Pentaprenyl diphosphate + Diphosphate  (cytosol)
2. Trans pentaprenyltranstransferase, EC 2.5.1.-
   Isopentenyl diphosphate + All trans Pentaprenyl diphosphate => All trans Hexaprenyl diphosphate + Diphosphate  (cytosol)
Subsystem: Terpenoid backbone biosynthesis

1. Dihydroneopterin aldolase
   Dihydroneopterin => 2 Amino 4 hydroxy 6 hydroxymethyl 7 8 dihydropteridine + Glycolaldehyde  (cytosol)
   Genes: folB [BSU_00780]
Subsystem: Folate biosynthesis

1. D glutamate transport in via proton symport
   D-Glutamate [extracellular space] + H+ [extracellular space] => D-Glutamate [cytosol] + H+ [cytosol]
Subsystem: DGLU transport

1. GTP cyclohydrolase II
   GTP + 3 H2O => 2 5 Diamino 6 hydroxy 4 5 phosphoribosylamino pyrimidine + Formate + 2 H+ + Diphosphate  (cytosol)
   Genes: ribBA [BSU_23260]
Subsystem: Riboflavin metabolism

1. Glycerol 3 phosphate dehydrogenase  NAD, EC 1.1.1.8, 1.1.1.94
   Dihydroxyacetone phosphate + H+ + NADH <=> Glycerol 3-phosphate + NAD+  (cytosol)
   Genes: gpsA [BSU_22830]
2. Glycerol 3 phosphate dehydrogenase  menaquinone 7
   Glycerol 3-phosphate + Menaquinone 7 => Dihydroxyacetone phosphate + Menaquinol 7  (cytosol)
   Genes: glpD [BSU_09300]
Subsystem: Glycerophospholipid metabolism

1. Glycerate kinase, EC 2.7.1.31
   ATP + (R)-Glycerate => 3-Phospho-D-glycerate + ADP + H+  (cytosol)
   Genes: glxK [BSU_40040]
Subsystem: Glyoxylate Metabolism

1. Glycolate oxidase, EC 1.1.3.15
   Glycolate + O2 => Glyoxylate + Hydrogen peroxide  (cytosol)
   Genes: glcD [BSU_28680]
2. Glyoxylate oxidase
   Glyoxylate + H2O + NAD+ => 2 H+ + NADH + Oxalate  (cytosol)
   Genes: gbsA [BSU_31060]
Subsystem: Glyoxylate and dicarboxylate metabolism

1. Potassium transport out via proton antiport
   H+ [extracellular space] + Potassium [cytosol] => H+ [cytosol] + Potassium [extracellular space]
   Genes: mrpB [BSU_31610] or mrpA [BSU_31600] or mrpC [BSU_31620] or mrpF [BSU_31650]
Subsystem: Channel-type facilitator

1. Nicotinamide ribonucleotide phosphohydrolase, EC 3.1.3.-, 3.1.3.5
   H2O + NMN <=> Phosphate + N Ribosylnicotinamide  (cytosol)
2. Purine nucleoside phosphorylase, EC 2.4.2, 2.4.2.1
   Phosphate + N Ribosylnicotinamide <=> H+ + Nicotinamide + Alpha-D-Ribose 1-phosphate  (cytosol)
   Genes: pupG [BSU_23490] or deoD [BSU_19630]
Subsystem: NAD Metabolism

1. NAPRTase (rev), EC 2.4.2.11
   H+ + Nicotinate + 5-Phospho-alpha-D-ribose 1-diphosphate <=> Nicotinate D-ribonucleotide + Diphosphate  (cytosol)
   Genes: pncB [BSU_31750]
Subsystem: Nicotinate and nicotinamide metabolism

1. Methionyl-tRNA synthetase, EC 6.1.1.10
   ATP + L-Methionine + TRNA(Met) => AMP + L-Methionyl-tRNA (Met) + Diphosphate  (cytosol)
   Genes: metS [BSU_00380]
Subsystem: tRNA charging

1. Methylglyoxal synthase, EC 4.2.3.3
   Dihydroxyacetone phosphate => Methylglyoxal + Phosphate  (cytosol)
   Genes: mgsA [BSU_22480]
Subsystem: Methylglyoxal Metabolism

1. Phosphopantothenate-cysteine ligase, EC 6.3.2.5
   D-4'-Phosphopantothenate + CTP + L-Cysteine => N-((R)-4-Phosphopantothenoyl)-L-cysteine + CDP + H+ + Phosphate  (cytosol)
   Genes: coaBC [BSU_15700]
Subsystem: Vitamins and Cofactor Biosynthesis

1. Nitrite Reductase (NADH), EC 1.7.1.15, 1.7.1.4
   5 H+ + 3 NADH + Nitrite => 2 H2O + 3 NAD+ + Ammonium  (cytosol)
   Genes: nasD [BSU_03300] and nasE [BSU_03290]
2. Thioredoxin reductase (NADPH), EC 1.6.4.5, 1.8.1.9
   H+ + NADPH + Oxidized thioredoxin => NADP+ + Reduced thioredoxin  (cytosol)
   Genes: trxB [BSU_34790] or trxBB [BSU_32110]
Subsystem: Oxidative Phosphorylation

1. Sulfate adenylyltransferase, EC 2.7.7.4
   ATP + H+ + Sulfate <=> Adenosine 5'-phosphosulfate + Diphosphate  (cytosol)
   Genes: sat [BSU_15590]
Subsystem: Nucleotides

1. 3-oxoacid CoA-transferase (Succinyl-CoA: acetoacetate), EC 2.8.3.5
   Acetoacetate + Succinyl-CoA <=> Acetoacetyl-CoA + Succinate  (cytosol)
   Genes: scoA [BSU_38990] and scoB [BSU_38980]
Subsystem: Central Metabolism

1. 6-pyruvoyltetrahydropterin synthase, EC 4.2.3.12
   2-Amino-4-hydroxy-6-(erythro-1,2,3-trihydroxypropyl)dihydropteridine triphosphate => 6-Pyruvoyl-5,6,7,8-tetrahydropterin + Inorganic triphosphate  (cytosol)
   Genes: queD [BSU_13730]
Subsystem: Tetrahydrobiopterin

1. Spermine synthase, EC 2.5.1.16, 2.5.1.22
   S-Adenosylmethioninamine + Spermidine => 5-Methylthioadenosine + H+ + Spermine  (cytosol)
   Genes: speE [BSU_37500]
Subsystem: Urea cycle/amino group metabolism

1. Trimetaphosphate hydrolase
   H2O + Trimetaphosphate => H+ + Inorganic triphosphate  (cytosol)
2. Sulfite reductase  NADPH2, EC 1.8.1.2
   3 H2O + Hydrogen sulfide + 3 NADP+ <=> 4 H+ + 3 NADPH + Sulfite  (cytosol)
   Genes: cysI [BSU_33430] or cysJ [BSU_33440]
Subsystem: Phosphate and sulfur

1. Ureidoglycolate hydrolase, EC 3.5.1.116, 3.5.3.19
   H2O + 2 H+ + (-)-Ureidoglycolate <=> CO2 + Glyoxylate + 2 Ammonium  (cytosol)
Subsystem: Nitrogen metabolism

1. UDP-N-acetyl-D-glucosamine 2-epimerase (Hydrolysis), EC 3.2.1.183, 5.1.3.14, 5.1.3.7
   H2O + UDP-N-acetyl-D-glucosamine <=> N-Acetyl-D-mannosamine + H+ + UDP  (cytosol)
   Genes: mnaA [BSU_35660]
Subsystem: Aminosugar metabolism

1. Aldehyde dehydrogenase  formaldehyde  NAD, EC 1.2.1.46
   Formaldehyde + H2O + NAD+ => Formate + 2 H+ + NADH  (cytosol)
   Genes: gbsA [BSU_31060]
Subsystem: Redox Metabolism

1. Aldehyde dehydrogenase  D Glucuronolactone  NADH, EC 1.2.1.3
   D Glucurone + 2 H2O + NAD+ => D-Glucarate + 3 H+ + NADH  (cytosol)
   Genes: gbsA [BSU_31060]
Subsystem: Ascorbate and aldarate metabolism

1. D-Glyceraldehyde dehydrogenase, EC 1.2.1.3
   D-Glyceraldehyde + H2O + NAD+ => (R)-Glycerate + 2 H+ + NADH  (cytosol)
   Genes: gbsA [BSU_31060]
Subsystem: Glycerolipid metabolism

1. B-ketoacyl synthetase (palmitate, n-C16:0), EC 2.3.1.41, 2.3.1.85
   Acetyl-CoA + 20 H+ + 7 Malonyl CoA + 14 NADPH => 7 CO2 + 8 CoA + 6 H2O + Hexadecanoate (n-C16:0) + 14 NADP+  (cytosol)
   Genes: fabD [BSU_15900] and fabF [BSU_11340] and fabG [BSU_15910] and fabHB [BSU_10170] and fabL [BSU_08650] and ycsD [BSU_04030]
Subsystem: Fatty acid elongation

1. Pyruvate carboxylase, EC 6.4.1.1
   ATP + Bicarbonate + Pyruvate => ADP + H+ + Oxaloacetate + Phosphate  (cytosol)
   Genes: pycA [BSU_14860]
Subsystem: TCA cycle